One subsystem of NT5046 (franciscozorrilla/melanie_screen_GEMs), a genome-scale metabolic model of an organism or community that the file does not name: 10 reactions and 1 gene.
The model file names no subsystems; reactions are grouped by the subsystem or pathway that their identifiers have in BiGG, VMH, KEGG or MetaCyc, so a group may be only a fragment of its pathway.

1. Fatty acid biosynthesis (n-C10:0)
   Acetoacetyl-ACP + 11 H+ + 3 Malonyl-[acyl-carrier protein] + 8 Nicotinamide adenine dinucleotide phosphate - reduced => 3 Acyl carrier protein + 3 CO2 + Decanoyl-ACP (n-C10:0ACP) + 4 H2O + 8 Nicotinamide adenine dinucleotide phosphate  (cytosol)
   Genes: NZ_CP027002_1_3147

2. Fatty acid biosynthesis (n-C12:0)
   Decanoyl-ACP (n-C10:0ACP) + 3 H+ + Malonyl-[acyl-carrier protein] + 2 Nicotinamide adenine dinucleotide phosphate - reduced => Acyl carrier protein + CO2 + Dodecanoyl-ACP (n-C12:0ACP) + H2O + 2 Nicotinamide adenine dinucleotide phosphate  (cytosol)
   Genes: NZ_CP027002_1_3147

3. Fatty acid biosynthesis (n-C14:0)
   Dodecanoyl-ACP (n-C12:0ACP) + 3 H+ + Malonyl-[acyl-carrier protein] + 2 Nicotinamide adenine dinucleotide phosphate - reduced => Acyl carrier protein + CO2 + H2O + Myristoyl-ACP (n-C14:0ACP) + 2 Nicotinamide adenine dinucleotide phosphate  (cytosol)
   Genes: NZ_CP027002_1_3147

4. Fatty acid biosynthesis (n-C16:0)
   3 H+ + Malonyl-[acyl-carrier protein] + Myristoyl-ACP (n-C14:0ACP) + 2 Nicotinamide adenine dinucleotide phosphate - reduced => Acyl carrier protein + CO2 + H2O + 2 Nicotinamide adenine dinucleotide phosphate + Palmitoyl-ACP (n-C16:0ACP)  (cytosol)
   Genes: NZ_CP027002_1_3147

5. Fatty acid biosynthesis (n-C18:0)
   3 H+ + Malonyl-[acyl-carrier protein] + 2 Nicotinamide adenine dinucleotide phosphate - reduced + Palmitoyl-ACP (n-C16:0ACP) => Acyl carrier protein + CO2 + H2O + 2 Nicotinamide adenine dinucleotide phosphate + Octadecanoyl-ACP (n-C18:0ACP)  (cytosol)
   Genes: NZ_CP027002_1_3147

6. Fatty acid biosynthesis (n-C18:1)
   2 H+ + Malonyl-[acyl-carrier protein] + Nicotinamide adenine dinucleotide phosphate - reduced + Palmitoyl-ACP (n-C16:0ACP) => Acyl carrier protein + CO2 + H2O + Nicotinamide adenine dinucleotide phosphate + Cis-octadec-11-enoyl-[acyl-carrier protein] (n-C18:1)  (cytosol)
   Genes: NZ_CP027002_1_3147

7. KAS HP2
   2 H+ + Malonyl-[acyl-carrier protein] + Nicotinamide adenine dinucleotide phosphate - reduced + Palmitoyl-ACP (n-C16:0ACP) => (R)-3-Hydroxyoctadecanoyl-[acyl-carrier protein] + Acyl carrier protein + CO2 + Nicotinamide adenine dinucleotide phosphate  (cytosol)
   Genes: NZ_CP027002_1_3147

8. Fatty acid biosynthesis (n-C16:1)
   2 H+ + Malonyl-[acyl-carrier protein] + Myristoyl-ACP (n-C14:0ACP) + Nicotinamide adenine dinucleotide phosphate - reduced => Acyl carrier protein + CO2 + H2O + Cis-hexadec-9-enoyl-[acyl-carrier protein] (n-C16:1) + Nicotinamide adenine dinucleotide phosphate  (cytosol)
   Genes: NZ_CP027002_1_3147

9. KAS HP
   2 H+ + Malonyl-[acyl-carrier protein] + Myristoyl-ACP (n-C14:0ACP) + Nicotinamide adenine dinucleotide phosphate - reduced => R-3-hydroxypalmitoyl-[acyl-carrier protein] + Acyl carrier protein + CO2 + Nicotinamide adenine dinucleotide phosphate  (cytosol)
   Genes: NZ_CP027002_1_3147

10. Fatty acid biosynthesis (n-C14:1)
   Dodecanoyl-ACP (n-C12:0ACP) + 2 H+ + Malonyl-[acyl-carrier protein] + Nicotinamide adenine dinucleotide phosphate - reduced => Acyl carrier protein + CO2 + H2O + Nicotinamide adenine dinucleotide phosphate + Cis-tetradec-7-enoyl-[acyl-carrier protein] (n-C14:1)  (cytosol)
   Genes: NZ_CP027002_1_3147

Subsystem: Fatty acid synthesis